Inorganic Ion Transport and Metabolism in Nesterenkonia massiliensis NP1
Subsystem of EMBL GEMs Nesterenkonia massiliensis NP1, a genome-scale metabolic model of Nesterenkonia massiliensis NP1. It holds 18 reactions and 9 genes.
The model file names no subsystems; reactions are grouped by the subsystem or pathway that their identifiers have in BiGG, VMH, KEGG or MetaCyc, so a group may be only a fragment of its pathway.

1. Calcium / sodium antiporter (1:1)
   Calcium [cytosol] + Sodium [periplasm] ⇌ Sodium [cytosol] + Calcium [periplasm]
   Genes: WP_081652776.1

2. Chloride transport out via proton antiport (2:1) (periplasm)
   H+ [cytosol] + 2 Chloride [periplasm] → 2 Chloride [cytosol] + H+ [periplasm]

3. Cobalt (Co+2) ABC transporter (periplasm)
   ATP [cytosol] + Co2+ [cytosol] + H2O [cytosol] → ADP [cytosol] + H+ [cytosol] + Phosphate [cytosol] + Co2+ [periplasm]
   Genes: WP_044492657.1

4. Cobalt (Co+2) transport out via proton antiport (periplasm)
   Co2+ [cytosol] + H+ [periplasm] → H+ [cytosol] + Co2+ [periplasm]
   Genes: WP_044494150.1

5. FMNH2-dependent monooxygenase (methanesulfonate), EC 1.14.14.5
   Reduced FMN + Methanesulfonate + O2 → Formaldehyde + FMN + H+ + H2O + Sulfite  (cytosol)
   Genes: WP_044493750.1

6. Fe-enterobactin transport via ABC system (periplasm), EC 3.6.3.34
   ATP [cytosol] + H2O [cytosol] + Fe-enterobactin [periplasm] → ADP [cytosol] + Fe-enterobactin [cytosol] + H+ [cytosol] + Phosphate [cytosol]

7. Fe-enterobactin reduction (Fe(III)-unloading)
   FADH2 + 2 Fe-enterobactin → 2 Enterochelin + FAD + 2 Fe2+ + 2 H+  (cytosol)

8. Enterochelin transport (secretion periplasm)
   Enterochelin [periplasm] + H+ [periplasm] → H+ [cytosol] + Enterochelin [extracellular space]
   Genes: WP_044495310.1

9. Magnesium (Mg+2) ABC transporter (ubtake, periplasm), EC 3.6.3.2
   ATP [cytosol] + H2O [cytosol] + Magnesium [periplasm] → ADP [cytosol] + H+ [cytosol] + Magnesium [cytosol] + Phosphate [cytosol]
   Genes: WP_044492830.1 or WP_044496148.1 or WP_049897318.1

10. Manganese (Mn+2) transport out via proton antiport (periplasm)
   Mn2+ [cytosol] + H+ [periplasm] → H+ [cytosol] + Mn2+ [periplasm]
   Genes: WP_044494150.1

11. Ammonia reversible transport (periplasm)
   Ammonium [periplasm] ⇌ Ammonium [cytosol]
   Genes: none (spontaneous)

12. Nickle (Ni+2) transport out via proton antiport (periplasm)
   Nickel [cytosol] + H+ [periplasm] → H+ [cytosol] + Nickel [periplasm]
   Genes: WP_044494150.1

13. Phosphate reversible transport via symport (periplasm)
   H+ [periplasm] + Phosphate [periplasm] ⇌ H+ [cytosol] + Phosphate [cytosol]
   Genes: WP_044495313.1

14. Sulfate transport in via proton symport (periplasm to cytoplasm)
   H+ [periplasm] + Sulfate [periplasm] → H+ [cytosol] + Sulfate [cytosol]

15. Cadmium (Cd+2) transport out via proton antiport (periplasm)
   Cadmium [cytosol] + H+ [periplasm] → H+ [cytosol] + Cadmium [periplasm]
   Genes: WP_044494150.1

16. Cadmium (+2) transport in via permease (no H+)
   Cadmium [periplasm] → Cadmium [cytosol]

17. Zinc (Zn+2) transport out via proton antiport (periplasm)
   Zinc [cytosol] + H+ [periplasm] → H+ [cytosol] + Zinc [periplasm]
   Genes: WP_044494150.1

18. Zinc transport in via permease (no H+)
   Zinc [periplasm] → Zinc [cytosol]